Corynebacterium_SEED_model (zhangxinyuya/iCZ870): Geraniol degradation
Organism: an organism or community that the file does not name
3 reactions and 1 gene.
The model file names no subsystems; reactions are grouped by the subsystem or pathway that their identifiers have in BiGG, VMH, KEGG or MetaCyc, so a group may be only a fragment of its pathway.

1. rxn07875 (rxn07875_c0), EC 1.2.1.-, 1.2.1.86
   H2O + NAD + Geranial ⇌ NADH + 2 H+ + Geranic acid  (cytosol_0)
   Genes: fig|6666666.1394842.peg.305

2. rxn07876 (rxn07876_c0), EC 1.2.1.-
   H2O + NAD + (R)-(+)-Citronellal ⇌ NADH + 2 H+ + Citronellate  (cytosol_0)
   Genes: fig|6666666.1394842.peg.305

3. rxn07885 (rxn07885_c0), EC 1.2.1.-
   H2O + NAD + (S)-(-)-Citronellal ⇌ NADH + 2 H+ + Citronellate  (cytosol_0)
   Genes: fig|6666666.1394842.peg.305